One subsystem of Gut microbiome atlas model msp_1011, a genome-scale metabolic model of [Clostridium] sp. CAG:557 (metagenomic species pangenome msp_1011): 7 reactions.
The model file names no subsystems; reactions are grouped by the subsystem or pathway that their identifiers have in BiGG, VMH, KEGG or MetaCyc, so a group may be only a fragment of its pathway.

- ATP + Toxopyrimidine => ADP + 4-Amino-5-phosphomethyl-2-methylpyrimidine in the cytosol. ATP:4-amino-5-hydroxymethyl-2-methylpyrimidine 5-phosphotransferase (EC 2.7.1.49), no gene assigned.
- ATP + 4-Amino-5-phosphomethyl-2-methylpyrimidine <=> ADP + 4-Amino-2-methyl-5-diphosphomethylpyrimidine in the cytosol. ATP:4-amino-2-methyl-5-phosphomethylpyrimidine phosphotransferase (EC 2.7.4.7), no gene assigned.
- H+ + 4-Methyl-5--2-phosphoethyl-thiazole + 4-Amino-2-methyl-5-diphosphomethylpyrimidine <=> PPi + Thiamine phosphate in the cytosol. 2-Methyl-4-amino-5-hydroxymethylpyrimidine-diphosphate:4-methyl-5- (EC 2.5.1.3), no gene assigned.
- H2O + Thiamine phosphate => Phosphate + H+ + Thiamin in the cytosol. thiamin phosphatase, extracellular (EC 3.1.3.-, 3.1.3.2), no gene assigned.
- ATP + Thiamin => AMP + TPP in the cytosol. ATP:thiamin pyrophosphotransferase (EC 2.7.6.2), no gene assigned.
- Pyruvate + H+ + Glyceraldehyde3-phosphate => CO2 + 1-deoxy-D-xylulose5-phosphate in the cytosol. 1-Deoxy-D-xylulose-5-phosphate pyruvate-lyase (carboxylating) (EC 2.2.1.7), no gene assigned.
- L-Cysteine + C15811 <=> L-Alanine + C15812 in the cytosol. L-cysteine:[ThiI] sulfurtransferase (EC 2.8.1.7), no gene assigned.

Subsystem: Thiamine metabolism